One subsystem of EMBL GEMs Eubacterium oxidoreducens DSM 3217, a genome-scale metabolic model of Eubacterium oxidoreducens DSM 3217: 22 reactions and 23 genes.
The model file names no subsystems; reactions are grouped by the subsystem or pathway that their identifiers have in BiGG, VMH, KEGG or MetaCyc, so a group may be only a fragment of its pathway.

1. Adenylosuccinate synthase, EC 6.3.4.4
   L-Aspartate + GTP + IMP -> N6-(1,2-Dicarboxyethyl)-AMP + GDP + 2 H+ + Phosphate  (cytosol)
   Genes: WP_090171924.1

2. Adenylsuccinate lyase, EC 4.3.2.2
   N6-(1,2-Dicarboxyethyl)-AMP <-> AMP + Fumarate  (cytosol)
   Genes: WP_090173317.1

3. Adenylosuccinate lyase, EC 4.3.2.2
   (S)-2-[5-Amino-1-(5-phospho-D-ribosyl)imidazole-4-carboxamido]succinate <-> 5-Amino-1-(5-Phospho-D-ribosyl)imidazole-4-carboxamide + Fumarate  (cytosol)
   Genes: WP_090173317.1

4. Phosphoribosylaminoimidazolecarboxamide formyltransferase, EC 2.1.2.3
   10-Formyltetrahydrofolate + 5-Amino-1-(5-Phospho-D-ribosyl)imidazole-4-carboxamide <-> 5-Formamido-1-(5-phospho-D-ribosyl)imidazole-4-carboxamide + 5,6,7,8-Tetrahydrofolate  (cytosol)
   Genes: WP_090173772.1

5. IMP cyclohydrolase, EC 3.5.4.10
   H2O + IMP <-> 5-Formamido-1-(5-phospho-D-ribosyl)imidazole-4-carboxamide  (cytosol)
   Genes: WP_090173772.1

6. Phosphoribosylglycinamide formyltransferase, EC 2.1.2.2
   10-Formyltetrahydrofolate + N1-(5-Phospho-D-ribosyl)glycinamide <-> N2-Formyl-N1-(5-phospho-D-ribosyl)glycinamide + H+ + 5,6,7,8-Tetrahydrofolate  (cytosol)
   Genes: WP_090174179.1

7. Phosphoribosylformylglycinamidine synthase, EC 6.3.5.3
   ATP + N2-Formyl-N1-(5-phospho-D-ribosyl)glycinamide + L-Glutamine + H2O -> ADP + 2-(Formamido)-N1-(5-phospho-D-ribosyl)acetamidine + L-Glutamate + H+ + Phosphate  (cytosol)
   Genes: WP_090172630.1 or WP_090174190.1

8. Phosphoribosylaminoimidazole synthase, EC 6.3.3.1
   ATP + 2-(Formamido)-N1-(5-phospho-D-ribosyl)acetamidine -> ADP + 5-amino-1-(5-phospho-D-ribosyl)imidazole + 2 H+ + Phosphate  (cytosol)
   Genes: WP_090174180.1

9. Phosphoribosylaminoimidazole carboxylase, EC 6.3.4.18
   5-amino-1-(5-phospho-D-ribosyl)imidazole + ATP + Bicarbonate -> 5-phosphoribosyl-5-carboxyaminoimidazole + ADP + H+ + Phosphate  (cytosol)
   Genes: WP_090174621.1

10. Phosphoribosylaminoimidazole carboxylase (mutase rxn), EC 5.4.99.18
   5-amino-1-(5-phospho-D-ribosyl)imidazole-4-carboxylate <-> 5-phosphoribosyl-5-carboxyaminoimidazole  (cytosol)
   Genes: WP_090174621.1

11. Aspartate carbamoyltransferase, EC 2.1.3.2
   L-Aspartate + Carbamoyl phosphate -> N-Carbamoyl-L-aspartate + H+ + Phosphate  (cytosol)
   Genes: WP_090173855.1 and WP_090173856.1

12. Dihydroorotase, EC 3.5.2.3
   (S)-Dihydroorotate + H2O <-> N-Carbamoyl-L-aspartate + H+  (cytosol)
   Genes: WP_090173611.1

13. CTP synthase (glutamine), EC 6.3.4.2
   ATP + L-Glutamine + H2O + UTP -> ADP + CTP + L-Glutamate + 2 H+ + Phosphate  (cytosol)
   Genes: WP_090173921.1

14. Dihydoorotic acid dehydrogenase  irreversible, EC 1.3.99.11
   (S)-Dihydroorotate + O2 -> Hydrogen peroxide + Orotate  (cytosol)
   Genes: WP_090173606.1 and WP_090173608.1

15. Orotate phosphoribosyltransferase, EC 2.4.2.10
   Orotidine 5'-phosphate + Diphosphate <-> Orotate + 5-Phospho-alpha-D-ribose 1-diphosphate  (cytosol)
   Genes: WP_090173603.1

16. Glutamine phosphoribosyldiphosphate amidotransferase, EC 2.4.2.14
   L-Glutamine + H2O + 5-Phospho-alpha-D-ribose 1-diphosphate -> L-Glutamate + Diphosphate + 5-Phospho-beta-D-ribosylamine  (cytosol)
   Genes: WP_090172670.1 or WP_090173316.1

17. Phosphoribosylglycinamide synthase, EC 6.3.4.13
   ATP + Glycine + 5-Phospho-beta-D-ribosylamine <-> ADP + N1-(5-Phospho-D-ribosyl)glycinamide + H+ + Phosphate  (cytosol)
   Genes: WP_090174178.1

18. IMP dehydrogenase, EC 1.1.1.205
   H2O + IMP + NAD+ -> H+ + NADH + Xanthosine 5'-phosphate  (cytosol)
   Genes: WP_090171690.1

19. GMP synthase, EC 6.3.5.2
   ATP + L-Glutamine + H2O + Xanthosine 5'-phosphate -> AMP + L-Glutamate + GMP + 2 H+ + Diphosphate  (cytosol)
   Genes: WP_090174099.1

20. Guanylate kinase  GMPdATP, EC 2.7.4.8
   DATP + GMP <-> DADP + GDP  (cytosol)
   Genes: WP_090172293.1

21. Orotidine-5'-phosphate decarboxylase, EC 4.1.1.23
   H+ + Orotidine 5'-phosphate -> CO2 + UMP  (cytosol)
   Genes: WP_090173610.1

22. Phosphoribosylaminoimidazolesuccinocarboxamide synthase, EC 6.3.2.6
   5-amino-1-(5-phospho-D-ribosyl)imidazole-4-carboxylate + L-Aspartate + ATP -> (S)-2-[5-Amino-1-(5-phospho-D-ribosyl)imidazole-4-carboxamido]succinate + ADP + H+ + Phosphate  (cytosol)
   Genes: WP_090174411.1

Subsystem: Purine and Pyrimidine Biosynthesis